JB_bin_11_pep (JianfengLiu1/Biohydrogen_GEMs_iMeta): Glycerophospholipid metabolism
Organism: an organism or community that the file does not name
23 reactions and 5 genes.
The model file names no subsystems; reactions are grouped by the subsystem or pathway that their identifiers have in BiGG, VMH, KEGG or MetaCyc, so a group may be only a fragment of its pathway.

- 2-Acyl-sn-glycero-3-phosphoethanolamine (n-C14:0) + ATP + Tetradecanoate (n-C14:0) → AMP + Phosphatidylethanolamine (ditetradecanoyl, n-C14:0) + Diphosphate in the cytosol. 2-acyl-glycerophospho-ethanolamine acyltransferase (n-C14:0), encoded by JB_bin_11_GM002387.
- 2-Acyl-sn-glycero-3-phosphoethanolamine (n-C18:0) + ATP + Octadecanoate (n-C18:0) → AMP + Phosphatidylethanolamine (dioctadecanoyl, n-C18:0) + Diphosphate in the cytosol. 2-acyl-glycerophospho-ethanolamine acyltransferase (n-C18:0) (EC 2.3.1.40), encoded by JB_bin_11_GM002387.
- 2-Acyl-sn-glycero-3-phosphoethanolamine (n-C18:1) + ATP + Octadecenoate (n-C18:1) → AMP + Phosphatidylethanolamine (dioctadec-11-enoyl, n-C18:1) + Diphosphate in the cytosol. 2-acyl-glycerophospho-ethanolamine acyltransferase (n-C18:1), encoded by JB_bin_11_GM002387.
- 2-Acyl-sn-glycero-3-phosphoglycerol (n-C18:1) + ATP + Octadecenoate (n-C18:1) → AMP + Phosphatidylglycerol (dioctadec-11-enoyl, n-C18:1) + Diphosphate in the cytosol. 2-acyl-glycerophospho-glycerol acyltransferase (n-C18:1), encoded by JB_bin_11_GM002387.
- 1,2-Diacyl-sn-glycerol (dihexadecanoyl, n-C16:0) + ATP → ADP + H+ + 1,2-dihexadecanoyl-sn-glycerol 3-phosphate in the cytosol. Diacylglycerol kinase (n-C16:0) (EC 2.7.1.107), no gene assigned.
- CTP + H+ + 1,2-dihexadecanoyl-sn-glycerol 3-phosphate → CDP-1,2-dihexadecanoylglycerol + Diphosphate in the cytosol. CDP-diacylglycerol synthetase (n-C16:0) (EC 2.7.7.41), encoded by JB_bin_11_GM001488 or JB_bin_11_GM002530.
- CDP-1,2-dihexadecanoylglycerol + Myo-Inositol → CMP + H+ + Phosphatidyl 1D myo inositol in the cytosol. CDPPT160, no gene assigned.
- Dihydroxyacetone phosphate + H+ + NADH ⇌ Glycerol 3-phosphate + NAD+ in the cytosol. Glycerol 3 phosphate dehydrogenase  NAD (EC 1.1.1.8, 1.1.1.94), encoded by JB_bin_11_GM001348.
- Glycerol 3-phosphate + Cis-hexadec-9-enoyl-[acyl-carrier protein] (n-C16:1) → 1-hexadec-9-enoyl-sn-glycerol 3-phosphate + Acyl carrier protein in the cytosol. Glycerol-3-phosphate acyltransferase (C16:1) (EC 2.3.1.15), no gene assigned.
- 1-hexadec-9-enoyl-sn-glycerol 3-phosphate + Cis-hexadec-9-enoyl-[acyl-carrier protein] (n-C16:1) → Acyl carrier protein + 1,2-dihexadec-9-enoyl-sn-glycerol 3-phosphate in the cytosol. 1-hexadec-7-enoyl-sn-glycerol 3-phosphate O-acyltransferase (n-C16:1) (EC 2.3.1.51), encoded by JB_bin_11_GM001951.
- CTP + H+ + 1,2-dihexadec-9-enoyl-sn-glycerol 3-phosphate → CDP-1,2-dihexadec-9-enoylglycerol + Diphosphate in the cytosol. CDP-diacylglycerol synthetase (n-C16:1) (EC 2.7.7.41), encoded by JB_bin_11_GM001488 or JB_bin_11_GM002530.
- CDP-1,2-dihexadec-9-enoylglycerol + Glycerol 3-phosphate → CMP + H+ + Phosphatidylglycerophosphate (dihexadec-9-enoyl, n-C16:1) in the cytosol. Phosphatidylglycerol synthase (n-C16:1) (EC 2.7.8.5), no gene assigned.
- 2-Acyl-sn-glycero-3-phosphoglycerol (n-C16:1) + H2O → Glycerophosphoglycerol + H+ + Hexadecenoate (n-C16:1) in the cytosol. Lysophospholipase L2 (2-acylglycerophosphoglycerol, n-C16:1), no gene assigned.
- Glycerophosphoglycerol + H2O → Glycerol 3-phosphate + Glycerol + H+ in the cytosol. Glycerophosphodiester phosphodiesterase (Glycerophosphoglycerol) (EC 3.1.4.46), no gene assigned.
- 2-Acyl-sn-glycero-3-phosphoethanolamine (n-C16:1) + ATP + Hexadecenoate (n-C16:1) → AMP + Phosphatidylethanolamine (dihexadec-9enoyl, n-C16:1) + Diphosphate in the cytosol. 2-acyl-glycerophospho-ethanolamine acyltransferase (n-C16:1), encoded by JB_bin_11_GM002387.
- 2-Acyl-sn-glycero-3-phosphoglycerol (n-C16:1) + ATP + Hexadecenoate (n-C16:1) → AMP + Phosphatidylglycerol (dihexadec-9-enoyl, n-C16:1) + Diphosphate in the cytosol. 2-acyl-glycerophospho-glycerol acyltransferase (n-C16:1), encoded by JB_bin_11_GM002387.
- H2O + Phosphatidylglycerophosphate (dihexadec-9-enoyl, n-C16:1) → Phosphatidylglycerol (dihexadec-9-enoyl, n-C16:1) + Phosphate in the periplasm. Phosphatidylglycerol phosphate phosphatase (periplasm, n-C16:1) (EC 3.1.3.27), no gene assigned.
- H2O + Phosphatidylglycerol (dihexadec-9-enoyl, n-C16:1) → 2-Acyl-sn-glycero-3-phosphoglycerol (n-C16:1) + H+ + Hexadecenoate (n-C16:1) in the periplasm. Phospholipase A1 (phosphatidylglycerol, n-C16:1) (periplasm), no gene assigned.
- H2O + Phosphatidylethanolamine (ditetradecanoyl, n-C14:0) → 2-Acyl-sn-glycero-3-phosphoethanolamine (n-C14:0) + H+ + Tetradecanoate (n-C14:0) in the periplasm. Phospholipase A1 (phosphatidylethanolamine, n-C14:0) (periplasm), no gene assigned.
- H2O + Phosphatidylethanolamine (dihexadec-9enoyl, n-C16:1) → 2-Acyl-sn-glycero-3-phosphoethanolamine (n-C16:1) + H+ + Hexadecenoate (n-C16:1) in the periplasm. Phospholipase A1 (phosphatidylethanolamine, n-C16:1) (periplasm), no gene assigned.
- H2O + Phosphatidylethanolamine (dioctadecanoyl, n-C18:0) → 2-Acyl-sn-glycero-3-phosphoethanolamine (n-C18:0) + H+ + Octadecanoate (n-C18:0) in the periplasm. Phospholipase A1 (phosphatidylethanolamine, n-C18:0) (periplasm) (EC 3.1.1.32), no gene assigned.
- H2O + Phosphatidylethanolamine (dioctadec-11-enoyl, n-C18:1) → 2-Acyl-sn-glycero-3-phosphoethanolamine (n-C18:1) + H+ + Octadecenoate (n-C18:1) in the periplasm. Phospholipase A1 (phosphatidylethanolamine, n-C18:1) (periplasm), no gene assigned.
- H2O + Phosphatidylglycerol (dioctadec-11-enoyl, n-C18:1) → 2-Acyl-sn-glycero-3-phosphoglycerol (n-C18:1) + H+ + Octadecenoate (n-C18:1) in the periplasm. Phospholipase A1 (phosphatidylglycerol, n-C18:1) (periplasm), no gene assigned.

Genes: JB_bin_11_GM002387, JB_bin_11_GM001951, JB_bin_11_GM001488, JB_bin_11_GM002530, JB_bin_11_GM001348